One subsystem of Path2Models BMID000000141042, a genome-scale metabolic model of Pseudomonas fluorescens F113: 31 reactions and 77 genes.
The model assigns no subsystems; reactions are grouped by the KEGG pathway of their KEGG reaction, so a group may be only a fragment of its pathway. Arrows are two-way because the pipeline did not curate directions.

reaction | equation | compartment | EC | gene rule | PMID
D-fructose-1,6-bisphosphate D-glyceraldehyde-3-phosphate-lyase (glycerone-phosphate-forming) | D-fructofuranose 1,6-bisphosphate(4-) <-> D-glyceraldehyde 3-phosphate + glycerone phosphate | intracellular | 4.1.2.13 | PSF113_5482 or MetaCyc_GJXA_5519_MONOMER | -
D-Fructose-1,6-bisphosphate 1-phosphohydrolase | H2O + D-fructofuranose 1,6-bisphosphate(4-) <-> beta-D-fructofuranose 6-phosphate(2-) + phosphate | intracellular | 3.1.3.11 | PSF113_0372 or MetaCyc_GJXA_381_MONOMER | -
ATP:D-fructose-6-phosphate 1-phosphotransferase | H(+) + D-fructofuranose 1,6-bisphosphate(4-) + ADP <-> ATP + beta-D-fructofuranose 6-phosphate(2-) | intracellular | 2.7.1.11 | PSF113_0372 | -
3-Phosphoserine:2-oxoglutarate aminotransferase | 2-oxoglutarate + O-phospho-L-serine <-> 3-phospho-hydroxypyruvate + L-glutamate | intracellular | 2.6.1.52 | PSF113_1637 or MetaCyc_GJXA_1653_MONOMER | -
3-Phospho-D-glycerate:NAD+ 2-oxidoreductase | H(+) + NADH(2-) + 3-phospho-hydroxypyruvate <-> 3-phospho-D-glycerate + NAD(+) | intracellular | 1.1.1.95 | PSF113_0256 or PSF113_3586 or MetaCyc_GJXA_2810_MONOMER or MetaCyc_GJXA_3607_MONOMER | -
2-Phospho-D-glycerate 2,3-phosphomutase | 3-phospho-D-glycerate <-> 2-phospho-D-glycerate | intracellular | 5.4.2.1, 5.4.2.4 | PSF113_0354 or MetaCyc_GJXA_2884_MONOMER or MetaCyc_GJXA_3258_MONOMER or MetaCyc_GJXA_3889_MONOMER | -
2-phospho-D-glycerate hydro-lyase (phosphoenolpyruvate-forming) | H2O + phosphoenolpyruvate <-> 2-phospho-D-glycerate | intracellular | 4.2.1.11 | PSF113_1153 or MetaCyc_GJXA_1169_MONOMER | -
ATP:(R)-glycerate 2-phosphotransferase | H(+) + 2-phospho-D-glycerate + ADP <-> D-glycerate + ATP | intracellular | 2.7.1.165, 2.7.1.31 | MetaCyc_GJXA_2348_MONOMER or MetaCyc_GJXA_4286_MONOMER | -
D-Glycerate:NAD+ 2-oxidoreductase | H(+) + NADH(2-) + 3-hydroxypyruvate <-> D-glycerate + NAD(+) | intracellular | 1.1.1.26, 1.1.1.29, 1.1.1.79, 1.1.1.81 | PSF113_2250 or PSF113_4258 or MetaCyc_GJXA_977_MONOMER | -
Formaldehyde:NAD+ oxidoreductase | H2O + formaldehyde + NAD(+) <-> 2 H(+) + NADH(2-) + formate | intracellular | 1.2.1.22, 1.2.1.24, 1.2.1.3, 1.2.1.32, 1.2.1.46, 1.5.1.12 | PSF113_5429 | -
Formate:NAD+ oxidoreductase | formate + NAD(+) <-> NADH(2-) + CO(2) | intracellular | 1.2.1.2 | PSF113_3167 or PSF113_3168 or PSF113_3169 or PSF113_3170 or MetaCyc_GJXA_303_MONOMER or MetaCyc_GJXA_3187_MONOMER or MetaCyc_GJXA_3188_MONOMER or MetaCyc_GJXA_3189_MONOMER or MetaCyc_GJXA_3190_MONOMER | -
phosphate:oxaloacetate carboxy-lyase (adding phosphate;phosphoenolpyruvate-forming) | H(+) + oxaloacetate + phosphate <-> CO(2) + H2O + phosphoenolpyruvate | intracellular | 4.1.1.31 | PSF113_1101 or PSF113_0288 | -
pyruvate:ferredoxin 2-oxidoreductase (CoA-acetylating) | H(+) + CO(2) + reduced ferredoxin + acetyl-CoA(4-) <-> CoA + oxidized ferredoxin + pyruvate | intracellular | 1.2.7.-, 1.2.7.1 | PSF113_0501 or PSF113_0502 or PSF113_2343 or PSF113_3502 or PSF113_3714 or PSF113_3715 or PSF113_3716 or PSF113_4238 or PSF113_5877 | -
ATP:pyruvate,water phosphotransferase | H2O + pyruvate + ATP <-> 2 H(+) + AMP + phosphoenolpyruvate + phosphate | intracellular | 2.7.9.2 | PSF113_1762 or PSF113_4259 or PSF113_4655 or MetaCyc_GJXA_223_MONOMER | -
formate:NADP+ oxidoreductase | formate + NADP(+) <-> CO(2) + NADPH | intracellular | 1.2.1.2, 1.2.1.43 | PSF113_3167 or PSF113_3168 or PSF113_3169 or PSF113_3170 or MetaCyc_GJXA_303_MONOMER | -
S-(hydroxymethyl)glutathione dehydrogenase | H(+) + NADH(2-) + S-formylglutathionate(1-) <-> S-(hydroxymethyl)glutathione(1-) + NAD(+) | intracellular | 1.-.-.-, 1.1.1.284 | PSF113_1157 or PSF113_2110 | -
S-(hydroxymethyl)glutathione synthase | formaldehyde + glutathione <-> S-(hydroxymethyl)glutathione(1-) | intracellular | 4.4.1.22 | - | -
methanol:NAD+ oxidoreductase | H(+) + NADH(2-) + formaldehyde <-> methanol + NAD(+) | intracellular | 1.1.1.244 | PSF113_0028 or PSF113_0783 or PSF113_3891 or PSF113_5075 or PSF113_5269 | -
Methanol:oxygen oxidereductase | hydrogen peroxide + formaldehyde <-> methanol + dioxygen | intracellular | 1.1.3.13 | PSF113_0028 or PSF113_0783 or PSF113_3891 or PSF113_5075 or PSF113_5269 | -
methanol:ferricytochrome-c oxidoreductase | 2 H(+) + 2 ferrocytochrome c + formaldehyde <-> methanol + 2 ferricytochrome c | intracellular | 1.1.2.7 | PSF113_0028 or PSF113_0783 or PSF113_3891 or PSF113_5075 or PSF113_5269 | -
(S)-malate:NAD+ oxidoreductase | H(+) + NADH(2-) + oxaloacetate <-> NAD(+) + (S)-malate | intracellular | 1.1.1.299, 1.1.1.37, 1.1.1.38 | - | -
(S)-Malate:CoA ligase (ADP-forming) | CoA + ATP + (S)-malate <-> (S)-malyl-CoA + ADP + phosphate | intracellular | 6.2.1.9 | MetaCyc_GJXA_4264_MONOMER | -
(3S)-3-carboxy-3-hydroxypropanoyl-CoA glyoxylate-lyase (acetyl-CoA-forming) | acetyl-CoA(4-) + glyoxylate <-> (S)-malyl-CoA | intracellular | 4.1.3.24 | - | -
S-Formylglutathione hydrolase | H2O + S-formylglutathionate(1-) <-> H(+) + formate + glutathione | intracellular | 3.1.2.12 | PSF113_1158 or MetaCyc_GJXA_1174_MONOMER | -
O-phospho-L-serine phosphohydrolase | H2O + O-phospho-L-serine <-> L-serine + phosphate | intracellular | 3.1.3.2, 3.1.3.26, 3.1.3.3, 3.1.3.8 | PSF113_0547 or PSF113_4062 or MetaCyc_GJXA_560_MONOMER or MetaCyc_GJXA_3071_MONOMER or MetaCyc_GJXA_4383_MONOMER | -
5,10-Methylenetetrahydrofolate:glycine hydroxymethyltransferase | (6R)-5,10-methylenetetrahydrofolate + H2O + glycine <-> L-serine + (6S)-5,6,7,8-tetrahydrofolate | intracellular | 2.1.2.1 | PSF113_4857 or PSF113_5065 or PSF113_5435 or PSF113_3539 or PSF113_3542 or PSF113_4595 or PSF113_5655 or MetaCyc_GJXA_4888_MONOMER | -
5,10-methylenetetrahydromethanopterin:glycine hydroxymethyltransferase | H2O + glycine + 5,10-methylenetetrahydromethanopterin(3-) <-> L-serine + 5,6,7,8-tetrahydromethanopterin(3-) | intracellular | 2.1.2.-, 2.1.2.1 | PSF113_4857 or PSF113_5065 or PSF113_5435 | -
L-Serine:glyoxylate aminotransferase | L-serine + glyoxylate <-> glycine + 3-hydroxypyruvate | intracellular | 2.6.1.45 | PSF113_4857 or PSF113_5065 or PSF113_5435 | -
acetyl-CoA:phosphate acetyltransferase | CoA + acetyl phosphate(2-) <-> acetyl-CoA(4-) + phosphate | intracellular | 2.3.1.8 | PSF113_4890 or MetaCyc_GJXA_4921_MONOMER | -
Acetate:CoA ligase (AMP-forming) | diphosphate(3-) + AMP + acetyl-CoA(4-) <-> CoA + acetate + ATP | intracellular | 6.2.1.1 | PSF113_2849 or PSF113_4495 or PSF113_4998 | -
ATP:acetate phosphotransferase | acetyl phosphate(2-) + ADP <-> acetate + ATP | intracellular | 2.7.2.1, 2.7.2.15 | PSF113_3306 or MetaCyc_GJXA_3325_MONOMER or MetaCyc_GJXA_3326_MONOMER | -

Subsystem: Methane metabolism